A KEGG organism pathway
Organism: Sphingopyxis granuli (Prokaryotes > Bacteria > Alphaproteobacteria > Sphingopyxis)
Derived from the reference map by orthology, which does not show that the pathway is active here.

Reaction sequence 1:
1) D-Fructose 6-phosphate => D-Glucosamine 6-phosphate. L-Glutamine + D-Fructose 6-phosphate <=> L-Glutamate + D-Glucosamine 6-phosphate (R00768, EC 2.6.1.16). Catalysed by glutamine---fructose-6-phosphate transaminase (isomerizing): glmS (SGRAN_2110).
2) D-Glucosamine 6-phosphate => alpha-D-Glucosamine 1-phosphate. alpha-D-Glucosamine 1-phosphate <=> D-Glucosamine 6-phosphate (R02060, EC 5.4.2.10). Catalysed by phosphoglucosamine mutase: glmM (SGRAN_1317), glmM2 (SGRAN_2082).
3) alpha-D-Glucosamine 1-phosphate => N-Acetyl-alpha-D-glucosamine 1-phosphate. Acetyl-CoA + alpha-D-Glucosamine 1-phosphate <=> CoA + N-Acetyl-alpha-D-glucosamine 1-phosphate (R05332, EC 2.3.1.157). Catalysed by bifunctional UDP-N-acetylglucosamine pyrophosphorylase / glucosamine-1-phosphate N-acetyltransferase: glmU (SGRAN_2106).
4) N-Acetyl-alpha-D-glucosamine 1-phosphate => UDP-N-acetyl-alpha-D-glucosamine. UTP + N-Acetyl-alpha-D-glucosamine 1-phosphate <=> Diphosphate + UDP-N-acetyl-alpha-D-glucosamine (R00416, EC 2.7.7.23). Catalysed by bifunctional UDP-N-acetylglucosamine pyrophosphorylase / glucosamine-1-phosphate N-acetyltransferase: glmU.
5) UDP-N-acetyl-alpha-D-glucosamine => UDP-N-acetyl-3-(1-carboxyvinyl)-D-glucosamine. Phosphoenolpyruvate + UDP-N-acetyl-alpha-D-glucosamine <=> UDP-N-acetyl-3-(1-carboxyvinyl)-D-glucosamine + Orthophosphate (R00660, EC 2.5.1.7). Catalysed by UDP-N-acetylglucosamine 1-carboxyvinyltransferase: murA (SGRAN_1288).
6) UDP-N-acetyl-3-(1-carboxyvinyl)-D-glucosamine => UDP-N-acetylmuramate. UDP-N-acetylmuramate + NAD+ <=> UDP-N-acetyl-3-(1-carboxyvinyl)-D-glucosamine + NADH + H+ (R03191, EC 1.3.1.98). Catalysed by UDP-N-acetylmuramate dehydrogenase: murB (SGRAN_1485). Alternatively: UDP-N-acetylmuramate + NADP+ <=> UDP-N-acetyl-3-(1-carboxyvinyl)-D-glucosamine + NADPH + H+ (R03192, EC 1.3.1.98). Catalysed by UDP-N-acetylmuramate dehydrogenase: murB.

Reaction sequence 2:
1) D-Fructose 6-phosphate <=> D-Mannose 6-phosphate. D-Mannose 6-phosphate <=> D-Fructose 6-phosphate (R00772, EC 5.3.1.8). Catalysed by mannose-6-phosphate isomerase: SGRAN_2384.
2) D-Mannose 6-phosphate <=> D-Mannose 1-phosphate (R01818, EC 5.4.2.8). Catalysed by phosphomannomutase: algC (SGRAN_0355).
3) D-Mannose 1-phosphate => GDP-mannose. GTP + D-Mannose 1-phosphate <=> Diphosphate + GDP-mannose (R00885, EC 2.7.7.13). Catalysed by mannose-1-phosphate guanylyltransferase: rfbM (SGRAN_2385).

Reaction sequence 3:
1) UDP-glucose => UDP-glucuronate. UDP-glucose + H2O + 2 NAD+ <=> UDP-glucuronate + 2 NADH + 2 H+ (R00286, EC 1.1.1.22). Catalysed by UDPglucose 6-dehydrogenase: udg (SGRAN_3992).
2) UDP-glucuronate <=> UDP-D-galacturonate (R01385, EC 5.1.3.6). Catalysed by UDP-glucuronate 4-epimerase: lspL (SGRAN_2376).

Reaction sequence 4:
1) UDP-N-acetyl-alpha-D-glucosamine <=> UDP-N-acetyl-D-mannosamine (R00420, EC 5.1.3.14). Catalysed by UDP-N-acetylglucosamine 2-epimerase (non-hydrolysing): rffE (SGRAN_2382).
2) UDP-N-acetyl-D-mannosamine => UDP-N-acetyl-D-mannosaminouronate. UDP-N-acetyl-D-mannosamine + 2 NAD+ + H2O <=> UDP-N-acetyl-D-mannosaminouronate + 2 NADH + 2 H+ (R03317, EC 1.1.1.336). Catalysed by UDP-N-acetyl-D-mannosaminuronic acid dehydrogenase: rffD (SGRAN_2383).

Reaction sequence 5 (genes listed for only part of it):
1) alpha-D-Glucose => alpha-D-Glucose 6-phosphate. ATP + alpha-D-Glucose <=> ADP + alpha-D-Glucose 6-phosphate (R01786, EC 2.7.1.2). Catalysed by glucokinase: glk (SGRAN_1894).
2) alpha-D-Glucose 6-phosphate => D-Glucose 1-phosphate. Reaction R00959. No gene is listed for this step.
3) D-Glucose 1-phosphate => UDP-glucose. UTP + D-Glucose 1-phosphate <=> Diphosphate + UDP-glucose (R00289, EC 2.7.7.9). Catalysed by UTP--glucose-1-phosphate uridylyltransferase: galU (SGRAN_0906).

Reaction sequence 6 (genes listed for only part of it):
1) UDP-N-acetyl-alpha-D-glucosamine => UDP-N-acetyl-2-amino-2-deoxy-D-glucuronate. UDP-N-acetyl-alpha-D-glucosamine + 2 NAD+ + H2O <=> UDP-N-acetyl-2-amino-2-deoxy-D-glucuronate + 2 NADH + 2 H+ (R00421, EC 1.1.1.136). Catalysed by UDP-N-acetyl-D-glucosamine/UDP-N-acetyl-D-galactosamine dehydrogenase: wbpO (SGRAN_2375).
2) UDP-N-acetyl-2-amino-2-deoxy-D-glucuronate <=> UDP-N-acetyl-D-galactosaminuronic acid. Reaction R08706. No gene is listed for this step.
3) From the substrate of step 1: UDP-N-acetyl-alpha-D-glucosamine <=> UDP-N-acetyl-D-galactosamine. Reaction R00418. No gene is listed for this step.
4) UDP-N-acetyl-D-galactosamine => UDP-N-acetyl-D-galactosaminuronic acid. UDP-N-acetyl-D-galactosamine + 2 NAD+ + H2O <=> UDP-N-acetyl-D-galactosaminuronic acid + 2 NADH + 2 H+ (R06894, EC 1.1.1.-). Catalysed by UDP-N-acetyl-D-glucosamine/UDP-N-acetyl-D-galactosamine dehydrogenase: wbpO.

Reaction sequence 7 (genes listed for only part of it):
1) 1,6-Anhydro-N-acetyl-beta-muramate => N-Acetylmuramic acid 6-phosphate. Reaction R12755. No gene is listed for this step.
2) N-Acetylmuramic acid 6-phosphate => N-Acetylmuramate. Reaction R11785. No gene is listed for this step.
3) N-Acetylmuramate => N-Acetylmuramic acid alpha-1-phosphate. N-Acetylmuramate + ATP <=> N-Acetylmuramic acid alpha-1-phosphate + ADP (R11024, EC 2.7.1.221). Catalysed by N-acetylmuramate 1-kinase: SGRAN_3465.
4) N-Acetylmuramic acid alpha-1-phosphate => UDP-N-acetylmuramate. N-Acetylmuramic acid alpha-1-phosphate + UTP <=> UDP-N-acetylmuramate + Diphosphate (R11025, EC 2.7.7.99). Catalysed by N-acetyl-alpha-D-muramate 1-phosphate uridylyltransferase: SGRAN_3464.

Further reactions:
* UDP-glucose <=> UDP-alpha-D-galactose (R00291, EC 5.1.3.2). Catalysed by UDP-glucose 4-epimerase: galE (SGRAN_2360).
* alpha-D-Glucose 6-phosphate <=> D-Fructose 6-phosphate (R13199, EC 5.3.1.9). Catalysed by glucose-6-phosphate isomerase: pgi (SGRAN_1998).
* N-Acetyl-D-glucosamine => N-Acetyl-alpha-D-glucosamine 1-phosphate. N-Acetyl-D-glucosamine + ATP <=> N-Acetyl-alpha-D-glucosamine 1-phosphate + ADP (R08968, EC 2.7.1.162, 2.7.1.-). Catalysed by N-acetylmuramate 1-kinase: SGRAN_3465.

The pathway described above: Biosynthesis of nucleotide sugars - Sphingopyxis granuli
KEGG pathway sgi01250
Class: Pathway map

Modules complete in this genome:
* UDP-GlcNAc biosynthesis, prokaryotes, Fru-6P => UDP-GlcNAc (M00909)
* UDP-MurNAc biosynthesis, Fru-6P => UDP-MurNAc (M00995)
* UDP-GlcA/GalA biosynthesis, UDP-Glc => UDP-GlcA => UDP-GalA (M00999)
* UDP-ManNAcA biosynthesis, UDP-GlcNAc => UDP-ManNAcA (M01014)
* GDP-Man biosynthesis, Fru-6P => GDP-Man (M01000)
